Transport, Outer Membrane in Escherichia coli (genome 562.54032)
Subsystem of BiGGr 562_54032, a genome-scale metabolic model of Escherichia coli (genome 562.54032). It holds 58 reactions and 25 genes.

- guanine [extracellular space] <=> guanine [periplasm]. Guanine transport via diffusion (extracellular to periplasm), encoded by HKJMPFOO_00295.
- inosine [extracellular space] <=> inosine [periplasm]. inosine transport via diffusion (extracellular to periplasm), encoded by HKJMPFOO_00295.
- Coprogen [extracellular space] + hydron [periplasm] => Coprogen [periplasm] + hydron [cytosol]. Coprogen transport via ton system (extracellular), encoded by HKJMPFOO_01027 and (HKJMPFOO_01177 and HKJMPFOO_02879 and HKJMPFOO_02880).
- maltose [extracellular space] => maltose [periplasm]. maltoseMaltotriose transport via diffusion (extracellular to periplasm) irreversible, encoded by HKJMPFOO_03972.
- D-glucopyranose [extracellular space] => D-glucopyranose [periplasm]. glucose transport via diffusion (extracellular to periplasm), encoded by HKJMPFOO_03972.
- Fe-enterobactin [extracellular space] + hydron [periplasm] => Fe-enterobactin [periplasm] + hydron [cytosol]. Fe-enterobactin transport via ton system (extracellular), encoded by HKJMPFOO_00463 and (HKJMPFOO_01177 and HKJMPFOO_02879 and HKJMPFOO_02880).
- Maltotriose [extracellular space] => Maltotriose [periplasm]. Maltotriose transport via diffusion (extracellular to periplasm) irreversible, encoded by HKJMPFOO_03972.
- Maltotetraose [extracellular space] => Maltotetraose [periplasm]. MaltotetraoseMaltotriose transport via diffusion (extracellular to periplasm) irreversible, encoded by HKJMPFOO_03972.
- Maltopentaose [extracellular space] => Maltopentaose [periplasm]. MaltopentaoseMaltotriose transport via diffusion (extracellular to periplasm) irreversible, encoded by HKJMPFOO_03972.
- 2'-deoxyuridine [extracellular space] <=> 2'-deoxyuridine [periplasm]. deoxyuridine transport via diffusion (extracellular to periplasm), encoded by HKJMPFOO_00295.
- aerobactinate(3-) [periplasm] + hydron [periplasm] => aerobactinate(3-) [extracellular space] + hydron [cytosol]. aerobactin secretion (to extracellular), no gene assigned.
- uridine [extracellular space] <=> uridine [periplasm]. uridine transport via diffusion (extracellular to periplasm), encoded by HKJMPFOO_00295.
- ferroheme b(2-) [periplasm] => ferroheme b(2-) [extracellular space]. protoheme transport irreversible out via diffusion (periplasm to extracellular), no gene assigned.
- dodecanoate [extracellular space] => dodecanoate [periplasm]. Fatty acid (dodecanoate) transport via facilitated irreversible diffusion (extracellular to periplasm), encoded by HKJMPFOO_02251.
- tetradecanoate [extracellular space] => tetradecanoate [periplasm]. Tetradecanoate transport via facilitated irreversible diffusion (extracellular to periplasm), encoded by HKJMPFOO_02251.
- hexadecanoate [extracellular space] => hexadecanoate [periplasm]. Hexadecanoate transport via facilitated irreversible diffusion (extracellular to periplasm), encoded by HKJMPFOO_02251.
- octadecanoate [extracellular space] => octadecanoate [periplasm]. Octadecanoate transport via facilitated irreversible diffusion (extracellular to periplasm), encoded by HKJMPFOO_02251.
- oleate [extracellular space] => oleate [periplasm]. Octadecenoate (n-C18:1) transport via facilitated irreversible diffusion (extracellular to periplasm), encoded by HKJMPFOO_02251.
- Ferrichrome [extracellular space] + hydron [periplasm] => Ferrichrome [periplasm] + hydron [cytosol]. Ferrichrome transport via ton system (extracellular), encoded by (HKJMPFOO_01177 and HKJMPFOO_02879 and HKJMPFOO_02880) and HKJMPFOO_04477.
- Aerobactin [extracellular space] + hydron [periplasm] => Aerobactin [periplasm] + hydron [cytosol]. Aerobactin transport via ton system (extracellular), no gene assigned.
- adenosine [extracellular space] <=> adenosine [periplasm]. adenosine transport via diffusion (extracellular to periplasm), encoded by HKJMPFOO_00295.
- Fe(III)hydroxamate [extracellular space] + hydron [periplasm] => Fe(III)hydroxamate [periplasm] + hydron [cytosol]. Fe(III)hydroxamine transport via ton system (extracellular), encoded by (HKJMPFOO_01177 and HKJMPFOO_02879 and HKJMPFOO_02880) and HKJMPFOO_04477.
- 1,4-alpha-D-glucan [extracellular space] => 1,4-alpha-D-glucan [periplasm]. 1,4-alpha-D-glucan transport via diffusion (extracellular to periplasm) irreversible, encoded by HKJMPFOO_03972.
- 2'-deoxyadenosine [extracellular space] <=> 2'-deoxyadenosine [periplasm]. deoxyadenosine transport via diffusion (extracellular to periplasm), encoded by HKJMPFOO_00295.
- 2'-deoxycytidine [extracellular space] <=> 2'-deoxycytidine [periplasm]. deoxycytidine transport via diffusion (extracellular to periplasm), encoded by HKJMPFOO_00295.
- N-acetyl-beta-neuraminate [extracellular space] <=> N-acetyl-beta-neuraminate [periplasm]. N-acetylneuraminate transport via diffusion (extracellular to periplasm), encoded by HKJMPFOO_00855 or HKJMPFOO_02120.
- copper(1+) [cytosol] + hydron [extracellular space] => copper(1+) [extracellular space] + hydron [cytosol]. copper transport out via proton antiport, encoded by HKJMPFOO_00427 and HKJMPFOO_00429 and HKJMPFOO_00428 and HKJMPFOO_00430.
- myristoleate [extracellular space] => myristoleate [periplasm]. Tetradecenoate transport via facilitated irreversible diffusion (extracellular to periplasm), encoded by HKJMPFOO_02251.
- palmitoleate [extracellular space] => palmitoleate [periplasm]. Hexadecenoate transport via facilitated irreversible diffusion (extracellular to periplasm), encoded by HKJMPFOO_02251.
- Maltohexaose [extracellular space] => Maltohexaose [periplasm]. Maltohexaose transport via diffusion (extracellular to periplasm) irreversible, encoded by HKJMPFOO_03972.
- Ferric 2,3-dihydroxybenzoylserine [extracellular space] + hydron [periplasm] => Ferric 2,3-dihydroxybenzoylserine [periplasm] + hydron [cytosol]. Ferric 2,3-dihydroxybenzoylserine transport via ton system (extracellular), encoded by ((HKJMPFOO_01177 and HKJMPFOO_02879 and HKJMPFOO_02880) and HKJMPFOO_00686) or ((HKJMPFOO_01177 and HKJMPFOO_02879 and HKJMPFOO_02880) and HKJMPFOO_02058).
- Generic ferrioxamine-Fe-III [extracellular space] + hydron [periplasm] => Generic ferrioxamine-Fe-III [periplasm] + hydron [cytosol]. Ferroxamine transport via ton system (extracellular), encoded by HKJMPFOO_04477 and (HKJMPFOO_01177 and HKJMPFOO_02879 and HKJMPFOO_02880).
- myo-inositol hexakisphosphate(12-) [extracellular space] => myo-inositol hexakisphosphate(12-) [periplasm]. myo-inositol phosphate transport via diffusion (extracellular to periplasm), no gene assigned.
- chloramphenicol [periplasm] + hydron [periplasm] => chloramphenicol [extracellular space] + hydron [cytosol]. Chloramphenicol transport via TolC system, encoded by (HKJMPFOO_00346 and HKJMPFOO_02906 and HKJMPFOO_02360) or (HKJMPFOO_00346 and HKJMPFOO_02906 and HKJMPFOO_00345).
- Fusidic acid [periplasm] + hydron [periplasm] => Fusidic acid [extracellular space] + hydron [cytosol]. Fusidic acid transport via TolC system, encoded by (HKJMPFOO_00346 and HKJMPFOO_02906 and HKJMPFOO_00345) or (HKJMPFOO_00346 and HKJMPFOO_02906 and HKJMPFOO_02360).
- hydron [periplasm] + minocycline zwitterion [periplasm] => hydron [cytosol] + minocycline zwitterion [extracellular space]. Minocycline transport via TolC system, encoded by (HKJMPFOO_00346 and HKJMPFOO_02906 and HKJMPFOO_02360) or (HKJMPFOO_00346 and HKJMPFOO_02906 and HKJMPFOO_00345).
- doxorubicin [periplasm] + hydron [periplasm] => doxorubicin [extracellular space] + hydron [cytosol]. Doxorubicin transport via TolC system, encoded by (HKJMPFOO_00346 and HKJMPFOO_02906 and HKJMPFOO_00345) or (HKJMPFOO_00346 and HKJMPFOO_02906 and HKJMPFOO_02360).
- hydron [periplasm] + tetracycline zwitterion [periplasm] => hydron [cytosol] + tetracycline zwitterion [extracellular space]. Tetracycline transport via TolC system, encoded by (HKJMPFOO_00346 and HKJMPFOO_02906 and HKJMPFOO_02360) or (HKJMPFOO_00346 and HKJMPFOO_02906 and HKJMPFOO_00345).
- methane [extracellular space] <=> methane [periplasm]. Methane Transport(extracellular via diffusion), no gene assigned.
- 3-sulfopropanediol(1-) [extracellular space] <=> 3-sulfopropanediol(1-) [periplasm]. 2,3-dihydroxypropane 1-sulfonate transport via diffusion, encoded by HKJMPFOO_03807.
- FMN [periplasm] <=> FMN [extracellular space]. FMN transport, outer membrane, encoded by HKJMPFOO_00855 or HKJMPFOO_00086 or HKJMPFOO_02120.
- cellobiose [extracellular space] <=> cellobiose [periplasm]. Cellobiose transport via diffusion (extracellular to periplasm), encoded by HKJMPFOO_00086 or HKJMPFOO_00855 or HKJMPFOO_02120.
- Flavin adenine dinucleotide oxidized [periplasm] <=> Flavin adenine dinucleotide oxidized [extracellular space]. FAD transport, outer membrane, encoded by HKJMPFOO_00086 or HKJMPFOO_02120 or HKJMPFOO_00855.
- 2-deoxy-D-glucopyranose [extracellular space] <=> 2-deoxy-D-glucopyranose [periplasm]. 2-Deoxy-D-glucose transport via diffusion (extracellular), encoded by HKJMPFOO_00086 or HKJMPFOO_02120 or HKJMPFOO_00855.
- 6-sulfo-alpha-D-quinovose(1-) [extracellular space] <=> 6-sulfo-alpha-D-quinovose(1-) [periplasm]. sulphoquinovose transport via diffusion, encoded by HKJMPFOO_03807.
- cob(I)alamin(1-) [extracellular space] + hydron [periplasm] => cob(I)alamin(1-) [periplasm] + hydron [cytosol]. Cob(1)alamin transport via ton system (extermal), encoded by (HKJMPFOO_01177 and HKJMPFOO_02879 and HKJMPFOO_02880) and HKJMPFOO_03900.
- cobinamide [extracellular space] + hydron [periplasm] => cobinamide [periplasm] + hydron [cytosol]. Cobinamide transport via ton system (extermal), encoded by (HKJMPFOO_01177 and HKJMPFOO_02879 and HKJMPFOO_02880) and HKJMPFOO_03900.
- 1-O-methyl-Beta-D-glucuronate [extracellular space] <=> 1-O-methyl-Beta-D-glucuronate [periplasm]. 1-O-methyl-Beta-D-glucuronate via diffusion (extracellular), encoded by HKJMPFOO_00086 or HKJMPFOO_02120 or HKJMPFOO_00855.
- (2R,4S)-2-methyltetrahydrofuran-2,3,3,4-tetrol [extracellular space] <=> (2R,4S)-2-methyltetrahydrofuran-2,3,3,4-tetrol [periplasm]. Ai2 transport, outer membrane, encoded by HKJMPFOO_02120 or HKJMPFOO_00855 or HKJMPFOO_00086.
- caesium(1+) [extracellular space] <=> caesium(1+) [periplasm]. cesium transport via diffusion, encoded by HKJMPFOO_00855 or HKJMPFOO_02120 or HKJMPFOO_00086.
- cobamamide [extracellular space] + hydron [periplasm] => cobamamide [periplasm] + hydron [cytosol]. Adenosylcobalimin transport via ton system (extermal), encoded by (HKJMPFOO_01177 and HKJMPFOO_02879 and HKJMPFOO_02880) and HKJMPFOO_03900.
- methylphosphonate(1-) [extracellular space] <=> methylphosphonate(1-) [periplasm]. methylphosphonic acid transport via diffusion (extracellular to periplasm), encoded by HKJMPFOO_00855 or HKJMPFOO_00086 or HKJMPFOO_02120.
- N-(4-aminobenzoyl)-L-glutamate [extracellular space] <=> N-(4-aminobenzoyl)-L-glutamate [periplasm]. p-aminobenzoyl glutamate transport via diffusion (extracellular to periplasm), encoded by HKJMPFOO_00086 or HKJMPFOO_02120 or HKJMPFOO_00855.
- Fe(III)dicitrate [extracellular space] + hydron [periplasm] => Fe(III)dicitrate [periplasm] + hydron [cytosol]. Ferric-dicitrate transport via ton system (extracellular), encoded by GAP.
- hydron [periplasm] + novobiocin [periplasm] => hydron [cytosol] + novobiocin [extracellular space]. Novobiocin transport via TolC system, encoded by (HKJMPFOO_00346 and HKJMPFOO_02906 and HKJMPFOO_02360) or (HKJMPFOO_00346 and HKJMPFOO_02906 and HKJMPFOO_00345).
- novobiocin [extracellular space] <=> novobiocin [periplasm]. Novobiocin transport via diffusion (extracellular to periplasm), encoded by GAP.
- hydron [periplasm] + rifampicin [periplasm] => hydron [cytosol] + rifampicin [extracellular space]. Rifampin transport via TolC system, encoded by (HKJMPFOO_00346 and HKJMPFOO_02906 and HKJMPFOO_00345) or (HKJMPFOO_00346 and HKJMPFOO_02906 and HKJMPFOO_02360).
- rifampicin [extracellular space] <=> rifampicin [periplasm]. Rifampin transport via diffusion (extracellular to periplasm), encoded by GAP.